One subsystem of Skeletal Muscle ['T1(81446)'] (ACabbia/tissueModels-distance), a genome-scale metabolic model of an organism or community that the file does not name: 9 reactions and 18 genes.
The model file names no subsystems; reactions are grouped by the subsystem or pathway that their identifiers have in BiGG, VMH, KEGG or MetaCyc, so a group may be only a fragment of its pathway.

reaction | equation | compartment | EC | gene rule | PMID
3-Aminopropanoate:2-oxoglutarate aminotransferase (m) | 2-oxoglutarate(2-) + beta-alanine <=> L-glutamate(1-) + 3-oxopropanoate | mitochondrion | 2.6.1.19, 2.6.1.55 | HGNC:23 | -
Propenoyl-CoA hydrolase (m) | H2O + acryloyl-CoA(4-) => 3-hydroxypropanoyl-CoA(4-) | mitochondrion | 4.2.1.116, 4.2.1.17 | HGNC:3151 or HGNC:3247 or (HGNC:4801 and HGNC:4803) or HGNC:890 | -
3-hydroxyisobutyryl-CoA hydrolase beta-Alanine metabolism / Propanoate metabolism EC:3.1.2.4 | 3-hydroxypropanoyl-CoA(4-) + H2O => 3-hydroxypropionate + coenzyme A(4-) + H+ | mitochondrion | 3.1.2.4 | HGNC:4908 | -
Spermidine:(acceptor) oxidoreductase | H2O + dioxygen + spermidine(3+) => trimethylenediaminium + 4-ammoniobutanal + hydrogen peroxide | cytoplasm | - | - | -
1,3-Diaminopropane:oxygen oxidoreductase (deaminating) | trimethylenediaminium + H2O + dioxygen => 3-aminopropanal + hydrogen peroxide + ammonium | cytoplasm | - | HGNC:549 or HGNC:550 or HGNC:80 | -
beta-Aminopropion aldehyde:NAD+ oxidoreductase | 3-aminopropanal + H2O + NAD(1-) => beta-alanine + 2 H+ + NADH(2-) | cytoplasm | - | HGNC:15472 or HGNC:402 or HGNC:403 or HGNC:412 or HGNC:877 | -
L-Histidine:beta-alanine ligase (AMP-forming) Alanine and aspartate metabolism / Histidine metabolism / beta-Alanine metabolism EC:6.3.2.11 | beta-alanine + ATP(4-) + L-histidine => AMP(2-) + carnosine + H+ + diphosphate(3-) | cytoplasm | - | HGNC:29268 | -
Nalpha-(beta-alanyl)-L-histidine hydrolase IR | carnosine + H2O => beta-alanine + L-histidine | cytoplasm | - | HGNC:20675 or HGNC:24437 | -
alpha-Aminobutyryl histidine hydrolase Urea cycle and metabolism of amino groups EC:3.4.13.3 | Homocarnosine + H2O => gamma-aminobutyric acid + L-histidine | cytoplasm | 3.4.13.18, 3.4.13.20, 3.4.13.3 | - | -

Subsystem: beta-Alanine metabolism